L-arginine biosynthesis III (via N-acetyl-L-citrulline) in an organism or community that the file does not name
Subsystem of MGYG000313469.gff (ParkinsonLab/ChickenGIT_modeling), a genome-scale metabolic model of an organism or community that the file does not name. It holds 7 reactions and 7 genes.

1. hydrogen-carbonate:L-glutamine amido-ligase (ADP-forming, carbamate-phosphorylating) (rxn00414_c0), EC 6.3.5.5, 2.7.2.9
   H2O + 2 ATP + L-Glutamine + H2CO3 -> 2 ADP + Phosphate + 2 H+ + Carbamoylphosphate + L-Glutamate  (cytosol)
   Genes: MGYG000313469_9_14168_15214 and MGYG000313469_9_15228_18413
   KEGG R00575; MetaNetX MNXR96485

2. Acetyl-CoA:L-glutamate N-acetyltransferase (rxn00192_c0), EC 2.3.1.1
   Acetyl-CoA + L-Glutamate -> H+ + CoA + N-Acetyl-L-glutamate  (cytosol)
   Genes: MGYG000313469_9_9683_10900
   KEGG R00259; MetaNetX MNXR95259

3. ATP:N-acetyl-L-glutamate 5-phosphotransferase (rxn01917_c0), EC 2.7.2.8
   ATP + N-Acetyl-L-glutamate <-> ADP + n-acetylglutamyl-phosphate  (cytosol)
   Genes: MGYG000313469_9_11012_11833
   KEGG R02649; MetaNetX MNXR95256

4. N-acetyl-L-glutamate-5-semialdehyde:NADP+ 5-oxidoreductase (phosphrylating) (rxn02465_c0), EC 1.2.1.38
   Phosphate + NADP + 2-Acetamido-5-oxopentanoate <-> H+ + NADPH + n-acetylglutamyl-phosphate  (cytosol)
   Genes: MGYG000313469_9_8713_9618
   KEGG R03443; MetaNetX MNXR95530

5. L-Citrulline:L-aspartate ligase (AMP-forming) (rxn01434_c0), EC 6.3.4.5
   ATP + L-Aspartate + Citrulline -> 2 H+ + AMP + PPi + L-Argininosuccinate  (cytosol)
   Genes: MGYG000313469_9_7415_8599
   MetaNetX MNXR95949

6. 2-(Nomega-L-arginino)succinate arginine-lyase (fumarate-forming) (rxn00802_c0), EC 4.3.2.1
   L-Argininosuccinate <-> Fumarate + L-Arginine  (cytosol)
   Genes: MGYG000313469_73_1370_3
   MetaNetX MNXR95948

7. rxn07456 (rxn07456_c0), EC 6.3.5.5, 2.7.2.9
   2 ATP + NH3 + H2CO3 -> 2 ADP + Phosphate + 2 H+ + Carbamoylphosphate  (cytosol)
   Genes: MGYG000313469_9_14168_15214 and MGYG000313469_9_15228_18413
   KEGG R07641; MetaNetX MNXR96486

Genes: MGYG000313469_9_9683_10900, MGYG000313469_9_14168_15214, MGYG000313469_9_15228_18413, MGYG000313469_73_1370_3, MGYG000313469_9_7415_8599, MGYG000313469_9_11012_11833, MGYG000313469_9_8713_9618